Inositol phosphate metabolism - Streptococcus agalactiae COH1
KEGG pathway sagt00562
Organism: Streptococcus agalactiae COH1 (Prokaryotes > Bacteria > Bacilli > Streptococcus)
Derived from the reference map by orthology, which does not show that the pathway is active here.
Class: Metabolism > Carbohydrate metabolism

Reactions:
* 1D-myo-Inositol 3-phosphate => myo-Inositol. 1D-myo-Inositol 3-phosphate + H2O <=> myo-Inositol + Orthophosphate (R01187, EC 3.1.3.25). Catalysed by myo-inositol-1(or 4)-monophosphatase: GBSCOH1_0913.
* Inositol 1-phosphate => myo-Inositol. Inositol 1-phosphate + H2O <=> myo-Inositol + Orthophosphate (R01185, EC 3.1.3.25). Catalysed by myo-inositol-1(or 4)-monophosphatase: GBSCOH1_0913.
* Glycerone phosphate => D-Glyceraldehyde 3-phosphate. D-Glyceraldehyde 3-phosphate <=> Glycerone phosphate (R01015, EC 5.3.1.1). Catalysed by triosephosphate isomerase (TIM): GBSCOH1_0689.
* myo-Inositol 4-phosphate => myo-Inositol. myo-Inositol 4-phosphate + H2O <=> myo-Inositol + Orthophosphate (R01186, EC 3.1.3.25). Catalysed by myo-inositol-1(or 4)-monophosphatase: GBSCOH1_0913.
* scyllo-Inositol <=> 2,4,6/3,5-Pentahydroxycyclohexanone. scyllo-Inositol + NADP+ <=> 2,4,6/3,5-Pentahydroxycyclohexanone + NADPH + H+ (R09954, EC 1.1.1.-). Catalysed by scyllo-inositol 2-dehydrogenase (NADP+): GBSCOH1_1398.
